Lipoic acid metabolism in Pseudomonas fluorescens (strain Pf0-1)
Subsystem of Path2Models BMID000000141144, a genome-scale metabolic model of Pseudomonas fluorescens (strain Pf0-1). It holds 4 reactions and 2 genes.
The model assigns no subsystems; reactions are grouped by the KEGG pathway of their KEGG reaction, so a group may be only a fragment of its pathway. Arrows are two-way because the pipeline did not curate directions.

1. protein N6-(octanoyl)lysine:sulfur sulfurtransferase, EC 2.8.1.8
   2 5'-deoxyadenosine + 2 L-methionine zwitterion + a [lipoyl-carrier protein] N6-lipoyl-L-lysine ⇌ 2 S-adenosyl-L-methionine + Protein N6-(octanoyl)lysine + 2 a sulfur acceptor  (intracellular)
   Genes: Pfl01_4963

2. octanoyl-[acp]:protein N6-octanoyltransferase, EC 2.3.1.181
   apoprotein + octanoyl-[acyl-carrier protein] ⇌ Protein N6-(octanoyl)lysine + holo-[acyl-carrier protein]  (intracellular)
   Genes: Pfl01_4964

3. lipoyl-[acp]:protein N6-lipoyltransferase, EC 2.3.1.181
   holo-[acyl-carrier protein] + a [lipoyl-carrier protein] N6-lipoyl-L-lysine ⇌ Lipoyl-[acp] + apoprotein  (intracellular)
   Genes: Pfl01_4964

4. octanoyl-[acp]:sulfur sulfurtransferase, EC 2.8.1.8
   2 5'-deoxyadenosine + 2 L-methionine zwitterion + Lipoyl-[acp] ⇌ 2 S-adenosyl-L-methionine + 2 a sulfur acceptor + octanoyl-[acyl-carrier protein]  (intracellular)
   Genes: Pfl01_4963